Bacteria_sp_5 (MetabioinfomicsLab/Sanguineti_2025_code): seed.pwy128
Organism: an organism or community that the file does not name
10 reactions and 4 genes.

1. citrate hydroxymutase (rxn00973_c0), EC 4.2.1.3, 4.2.1.4
   Citrate <=> Isocitrate  (cytosol)

2. isocitrate hydro-lyase (cis-aconitate-forming) (rxn01388_c0), EC 4.2.1.3, 4.2.1.4
   Isocitrate <=> H2O + cis-Aconitate  (cytosol)

3. citrate hydro-lyase (cis-aconitate-forming) (rxn00974_c0), EC 4.2.1.3, 4.2.1.4
   Citrate <=> H2O + cis-Aconitate  (cytosol)

4. isocitrate hydro-lyase (cis-aconitate-forming) (rxn15280_c0), EC 4.2.1.3, 4.2.1.4
   D-threo-Isocitric acid <=> H2O + cis-Aconitate  (cytosol)

5. isocitrate hydro-lyase (cis-aconitate-forming) (rxn15281_c0), EC 4.2.1.3, 4.2.1.4
   D-erythro-Isocitric acid <=> H2O + cis-Aconitate  (cytosol)

6. ATP:propanoate phosphotransferase (rxn00985_c0), EC 2.7.2.15
   ATP + Propionate <=> ADP + Propionyl phosphate  (cytosol)
   Genes: mca_mca_bin_89263_contig_45777_1778_618 or mca_mca_bin_89263_contig_92756_1392_2393

7. 2-Hydroxybutane-1,2,3-tricarboxylate hydro-lyase (rxn03060_c0), EC 4.2.1.79
   2-Methylcitrate <=> H2O + cis-2-Methylaconitate  (cytosol)
   Genes: mca_mca_bin_89263_contig_113633_3507_874 or mca_mca_bin_89263_contig_113633_3543_892

8. (2S,3R)-3-Hydroxybutane-1,2,3-tricarboxylate hydro-lyase (rxn03061_c0), EC 4.2.1.99
   Methylisocitrate <=> H2O + cis-2-Methylaconitate  (cytosol)
   Genes: mca_mca_bin_89263_contig_113633_3543_892

9. citrate hydroxymutase (rxn15171_c0), EC 4.2.1.3, 4.2.1.4
   Citrate <=> D-threo-Isocitric acid  (cytosol)

10. citrate hydroxymutase (rxn15172_c0), EC 4.2.1.3, 4.2.1.4
   Citrate <=> D-erythro-Isocitric acid  (cytosol)

Genes: mca_mca_bin_89263_contig_45777_1778_618, mca_mca_bin_89263_contig_92756_1392_2393, mca_mca_bin_89263_contig_113633_3507_874, mca_mca_bin_89263_contig_113633_3543_892